# Cardiolipin Biosynthesis CL(10:0/a-15:0/a-21:0/i-22:0) (SMP0179772)

Organism: Homo sapiens
Category: Metabolite Pathway / Metabolic

## Summary
Cardiolipin (CL) is an important component of the inner mitochondrial membrane where it constitutes about 20% of the total lipid composition. It is essential for the optimal function of numerous enzymes that are involved in mitochondrial energy metabolism (Wikipedia). Cardiolipin biosynthesis occurs mainly in the mitochondria, but there also exists an alternative synthesis route for CDP-diacylglycerol that takes place in the endoplasmic reticulum. This second route may supplement this pathway. All membrane-localized enzymes are coloured dark green in the image. First, dihydroxyacetone phosphate (or glycerone phosphate) from glycolysis is used by the cytosolic enzyme glycerol-3-phosphate dehydrogenase [NAD(+)] to synthesize sn-glycerol 3-phosphate. Second, the mitochondrial outer membrane enzyme glycerol-3-phosphate acyltransferase esterifies an acyl-group to the sn-1 position of sn-glycerol 3-phosphate to form 1-acyl-sn-glycerol 3-phosphate (lysophosphatidic acid or LPA). Third, the enzyme 1-acyl-sn-glycerol-3-phosphate acyltransferase converts LPA into phosphatidic acid (PA or 1,2-diacyl-sn-glycerol 3-phosphate) by esterifying an acyl-group to the sn-2 position of the glycerol backbone. PA is then transferred to the inner mitochondrial membrane to continue cardiolipin synthesis. Fourth, magnesium-dependent phosphatidate cytidylyltransferase catalyzes the conversion of PA into CDP-diacylglycerol. Fifth, CDP-diacylglycerol--glycerol-3-phosphate 3-phosphatidyltransferase synthesizes phosphatidylglycerophosphate (PGP). Sixth, phosphatidylglycerophosphatase and protein-tyrosine phosphatase dephosphorylates PGP to form phosphatidylglycerol (PG). Last, cardiolipin synthase catalyzes the synthesis of cardiolipin by transferring a phosphatidyl group from a second CDP-diacylglycerol to PG. It requires a divalent metal cation cofactor.

## Proteins
Glycerol-3-phosphate dehydrogenase [NAD(+)], cytoplasmic (GPD1, P21695); 1-Acyl-sn-glycerol-3-phosphate acyltransferase epsilon (AGPAT5, Q9NUQ2); Phosphatidate cytidylyltransferase 2 (CDS2, O95674); CDP-diacylglycerol--glycerol-3-phosphate 3-phosphatidyltransferase, mitochondrial (PGS1, Q32NB8); Phosphatidylglycerophosphatase and protein-tyrosine phosphatase 1 (PTPMT1, Q8WUK0); Cardiolipin synthase (CRLS1, Q9UJA2); Glycerol-3-phosphate acyltransferase

## Genes in the diagram
GPAM

## Metabolites
Anteisopentadecanoyl-CoA; CDP-DG(a-21:0/i-22:0); Coenzyme A; Cytidine monophosphate; Cytidine triphosphate; Decanoyl-CoA; Dihydroxyacetone phosphate; Glycerol 3-phosphate; Hydrogen Ion; LysoPA(10:0/0:0); NAD; NADH; PA(10:0/a-15:0); PG(16:0/16:0); Phosphate; Pyrophosphate; Water

## Reactions among these elements
1. Dihydroxyacetone phosphate + NADH => Glycerol 3-phosphate + NAD; catalyst: Glycerol-3-phosphate dehydrogenase [NAD(+)], cytoplasmic (GPD1)
2. Decanoyl-CoA + Glycerol 3-phosphate => Coenzyme A + LysoPA(10:0/0:0); catalyst: Glycerol-3-phosphate acyltransferase (GPAM), glycerol-3-phosphate acyltransferase
3. LysoPA(10:0/0:0) + Anteisopentadecanoyl-CoA => Coenzyme A + PA(10:0/a-15:0); catalyst: 1-Acyl-sn-glycerol-3-phosphate acyltransferase epsilon

## References
PMID 16678169, PMID 21173190, PMID 22409430, PMID 16460752, PMID 24549054, PMID 7772607, PMID 14702039, PMID 17974005